One subsystem of Lactobacillus acetotolerans strain UBA1029 (Tjmoutinho/Lactobacillus), a genome-scale metabolic model of Lactobacillus acetotolerans: 15 reactions and 1 gene.
The model file names no subsystems; reactions are grouped by the subsystem or pathway that their identifiers have in BiGG, VMH, KEGG or MetaCyc, so a group may be only a fragment of its pathway.

reaction | equation | compartment | EC | gene rule | PMID
L-Glutamate:tRNA(Glu) ligase (AMP-forming) | ATP + L-Glutamate + tRNA-Glu → PPi + AMP + H+ + L-Glutamyl-tRNA-Glu | cytosol | 6.1.1.17, 6.1.1.24 | 1600_._10_._peg_._455 | -
Nicotinate-nucleotide:dimethylbenzimidazole phospho-D-ribosyltransferase | Nicotinate ribonucleotide + Dimethylbenzimidazole → H+ + Niacin + alpha-Ribazole 5'-phosphate | cytosol | 2.4.2.21 | - | -
alpha-ribazole 5-phosphate phosphatase | H2O + alpha-Ribazole 5'-phosphate → Phosphate + alpha-Ribazole | cytosol | 3.1.3.73 | - | -
Adenosylcobalamin 5'-phosphate synthase | alpha-Ribazole + Adenosylcobinamide-GDP → H+ + GMP + Calomide | cytosol | 2.7.8.26 | - | -
protoheme ferro-lyase (protoporphyrin-forming) | Heme + 2 H+ → Protoporphyrin + Fe2+ | cytosol | 4.99.1.1 | - | -
Protoporphyrinogen-IX:oxygen oxidoreductase | 6 H2O + 2 Protoporphyrin → 3 O2 + 2 ProtoporphyrinogenIX | cytosol | 1.3.3.4 | - | -
Coproporphyrinogen:oxygen oxidoreductase(decarboxylating) | 2 H2O + 2 CO2 + ProtoporphyrinogenIX → O2 + 2 H+ + CoproporphyrinogenIII | cytosol | 1.3.3.3 | - | -
Uroporphyrinogen-III carboxy-lyase | 4 CO2 + CoproporphyrinogenIII → 4 H+ + UroporphyrinogenIII | cytosol | 4.1.1.37 | - | -
S-Adenosyl-L-methionine:uroporphyrin-III C-methyltransferase | 2 S-Adenosyl-L-methionine + UroporphyrinogenIII → 2 S-Adenosyl-homocysteine + H+ + Precorrin 2 | cytosol | 2.1.1.107 | - | -
S-Adenosyl-L-methionine:uroporphyrin-III C-methyltransferase | NAD + Precorrin 2 → NADH + 2 H+ + Sirohydrochlorin | cytosol | 1.3.1.76 | - | -
S-Adenosyl-L-methionine:uroporphyrin-III C-methyltransferase | Sirohydrochlorin + Fe2+ → 2 H+ + Siroheme | cytosol | 4.99.1.4 | - | -
ATP:cobinamide Cobeta-adenosyltransferase | ATP + H+ + Cobinamide → Triphosphate + Adenosyl cobinamide | cytosol | 2.5.1.17 | - | -
Adenosyl cobinamide kinase | ATP + Adenosyl cobinamide → ADP + H+ + Adenosyl cobinamide phosphate | cytosol | 2.7.1.156 | - | -
Adenosyl cobinamide phosphate guanyltransferase | GTP + Adenosyl cobinamide phosphate → PPi + H+ + Adenosylcobinamide-GDP | cytosol | 2.7.7.62 | - | -
Fe(II):oxygen oxidoreductase | 2 H2O + 4 fe3 → O2 + 4 H+ + 4 Fe2+ | cytosol | 1.16.3.1 | - | -

Subsystem: Porphyrin and chlorophyll metabolism